One subsystem of C_acetobutylicum (DriesClose/Validation-PaRMMoSaHN), a genome-scale metabolic model of an organism or community that the file does not name: 9 reactions and 7 genes.

1. glycine:oxygen oxidoreductase (deaminating), EC 1.4.3.3, 1.4.3.19
   H2O + O2 + Glycine -> H2O2 + Glyoxalate + NH3  (cytosol)

2. D-alanine:oxygen oxidoreductase (deaminating), EC 1.4.3.3, 1.4.3.19
   H2O + O2 + D-Alanine -> Pyruvate + H2O2 + NH3  (cytosol)

3. 1-Deoxy-D-xylulose-5-phosphate pyruvate-lyase (carboxylating), EC 2.2.1.7, 4.1.3.37
   H+ + Pyruvate + Glyceraldehyde3-phosphate -> CO2 + 1-deoxy-D-xylulose5-phosphate  (cytosol)
   Genes: BCPNCO_10670 or BCPNCO_19650

4. thiazole synthase, EC 2.8.1.10
   1-deoxy-D-xylulose5-phosphate + Iminoglycine + C-terminal Gly-NH-CH(2)-C(O)SH residue -> 2 H2O + (2R,5Z)-4-methyl-5-[2-(phosphonatooxy)ethylidene]-2,5-dihydro-1,3-thiazole-2-carboxylate + C-terminal Gly-Gly residue  (cytosol)
   Genes: BCPNCO_14940

5. sarcosine:oxygen oxidoreductase (deaminating), EC 1.4.3.3, 1.4.3.19
   H2O + O2 + Sarcosine -> H2O2 + Glyoxalate + Methanamine  (cytosol)

6. N-ethylglycine:oxygen oxidoreductase (deaminating), EC 1.4.3.3, 1.4.3.19
   H2O + O2 + N-Ethylglycine -> H2O2 + Glyoxalate + Ethylamine  (cytosol)

7. glycine oxidase, EC 1.4.3.3, 1.4.3.19
   O2 + Glycine -> H+ + H2O2 + Iminoglycine  (cytosol)

8. RXN-9787, EC 2.8.1.7
   L-Cysteine + a [ThiI sulfur-carrier protein]-L-cysteine -> L-Alanine + a ThiI persulfide  (cytosol)
   Genes: BCPNCO_11450 or BCPNCO_12025 or BCPNCO_15190 or BCPNCO_16820

9. RXN-9788, EC 2.8.1.7
   2 Reducedferredoxin + a ThiI persulfide + Adenylated-ThiS-Proteins -> AMP + 2 Oxidizedferredoxin + a [ThiI sulfur-carrier protein]-L-cysteine + C-terminal Gly-NH-CH(2)-C(O)SH residue  (cytosol)
   Genes: BCPNCO_11450 or BCPNCO_12025 or BCPNCO_15190 or BCPNCO_16820

Genes: BCPNCO_10670, BCPNCO_19650, BCPNCO_11450, BCPNCO_12025, BCPNCO_15190, BCPNCO_16820, BCPNCO_14940

Subsystem: thiazole component of thiamine diphosphate biosynthesis II